One subsystem of Generated by homology with MetaCyc database (JunGeng/Microbiota-D3), a genome-scale metabolic model of Alistipes putredinis DSM 17216: 17 reactions and 17 genes.

1. lysinemdashtRNA ligase, EC 6.1.1.6
   ATP + L-lysine + LYS-tRNAs → AMP + Charged-LYS-tRNAs + diphosphate  (system)
   Genes: lysS
   Rhea 20793; KEGG R03658

2. valinemdashtRNA ligase, EC 6.1.1.9
   ATP + L-valine + VAL-tRNAs → AMP + Charged-VAL-tRNAs + diphosphate  (system)
   Genes: ALIPUT_RS11620
   Rhea 10705; KEGG R03665

3. threoninemdashtRNA ligase, EC 6.1.1.3
   ATP + L-threonine + THR-tRNAs → AMP + Charged-THR-tRNAs + diphosphate  (system)
   Genes: thrS
   Rhea 24625; KEGG R03663

4. glutamatemdashtRNA ligase;glutamyl-tRNAGlu synthetase, EC 6.1.1.17
   ATP + L-glutamate + GLT-tRNAs → AMP + Charged-GLT-tRNAs + diphosphate  (system)
   Genes: gltX
   Rhea 23541; KEGG R05578

5. asparaginemdashtRNA ligase;asparaginyl-tRNA synthetase, EC 6.1.1.22
   L-asparagine + ASN-tRNAs + ATP → AMP + Charged-ASN-tRNAs + diphosphate  (system)
   Genes: asnS
   Rhea 11181; KEGG R03648

6. methioninemdashtRNA ligase, EC 6.1.1.10
   ATP + ALA-tRNAs + L-methionine → AMP + Charged-MET-tRNAs + diphosphate  (system)
   Genes: metG
   Rhea 13482; KEGG R03659

7. tryptophanmdashtRNA ligase, EC 6.1.1.2
   ATP + L-tryptophan + TRP-tRNAs → AMP + Charged-TRP-tRNAs + diphosphate  (system)
   Genes: trpS
   Rhea 24081; KEGG R03664

8. glutaminyl-tRNA synthetase;glutaminemdashtRNA ligase, EC 6.1.1.18
   ATP + L-glutamine + GLN-tRNAs → AMP + Charged-GLN-tRNAs + diphosphate  (system)
   Genes: WP_040293297.1
   Rhea 20122; KEGG R03652

9. aspartyl-tRNAAsp synthetase;aspartatemdashtRNA ligase;aspartyl-tRNA synthetase, EC 6.1.1.12
   ASP-tRNAs + ATP + L-aspartate → AMP + Charged-ASP-tRNAs + diphosphate  (system)
   Genes: aspS
   Rhea 19650; KEGG R05577

10. methioninemdashtRNA ligase, EC 6.1.1.10
   ATP + ALA-tRNAs + L-methionine → AMP + L-methionyl-tRNA(fMet) + diphosphate  (system)
   Genes: metG

11. alaninemdashtRNA ligase, EC 6.1.1.7
   ALA-tRNAs + ATP + L-alanine → AMP + Charged-ALA-tRNAs + diphosphate  (system)
   Genes: alaS
   Rhea 12541; KEGG R03038

12. phenylalaninemdashtRNA ligase, EC 6.1.1.20
   ATP + L-phenylalanine + PHE-tRNAs → AMP + Charged-PHE-tRNAs + diphosphate  (system)
   Genes: pheT or pheS
   Rhea 19414; KEGG R03660

13. leucinemdashtRNA ligase, EC 6.1.1.4
   ATP + L-leucine + LEU-tRNAs → AMP + Charged-LEU-tRNAs + diphosphate  (system)
   Genes: leuS
   Rhea 11689; KEGG R03657

14. tyrosinemdashtRNA ligase, EC 6.1.1.1
   ATP + L-tyrosine + TYR-tRNAs → AMP + Charged-TYR-tRNAs + diphosphate  (system)
   Genes: tyrS
   Rhea 10221; KEGG R02918

15. L-serine:tRNASer ligase (AMP-forming);seryl-tRNAser synthetase, EC 6.1.1.11
   ATP + L-serine + SER-tRNAs → AMP + Charged-SER-tRNAs + diphosphate  (system)
   Genes: serS
   Rhea 12293; KEGG R03662

16. cysteinemdashtRNA ligase, EC 6.1.1.16
   ATP + L-cysteine + CYS-tRNAs → AMP + Charged-CYS-tRNAs + diphosphate  (system)
   Genes: cysS
   Rhea 17774; KEGG R03650

17. argininemdashtRNA ligase, EC 6.1.1.19
   L-arginine + ARG-tRNAs + ATP → AMP + Charged-ARG-tRNAs + diphosphate  (system)
   Genes: argS
   Rhea 20302; KEGG R03646

Subsystem: tRNA charging